Keratan sulfate degradation in Homo sapiens
Subsystem of NCI_H226 (SysBioChalmers/EnzymeConstrained_humanModels), a genome-scale metabolic model of Homo sapiens. It holds 75 reactions and 13 genes.

1. HMR_7373, EC 3.2.1.51
   H2O + keratan sulfate I => 6-deoxy-L-galactose + keratan sulfate I, degradation product 1  (extracellular)
   Genes: FUCA2 or FUCA1

2. HMR_7375, EC 3.2.1.51
   H2O + keratan sulfate I => 6-deoxy-L-galactose + keratan sulfate I, degradation product 1  (lysosome)
   Genes: FUCA2 or FUCA1

3. HMR_7376, EC 3.5.1.26
   H2O + keratan sulfate I, degradation product 1 => [protein]-L-asparagine + keratan sulfate I, degradation product 2  (lysosome)
   Genes: AGA

4. HMR_7377, EC 3.2.1.96
   H2O + keratan sulfate I, degradation product 2 => keratan sulfate I, degradation product 3 + N-acetylglucosamine  (lysosome)
   Genes: ENGASE

5. HMR_7378, EC 3.1.6.4, 3.2.1.18, 3.2.1.23, 3.4.16.5
   H2O + keratan sulfate I, degradation product 3 => keratan sulfate I, degradation product 4 + N-acetylneuraminate  (lysosome)
   Genes: CTSA and GALNS and GLB1 and NEU1

6. HMR_7379, EC 3.1.6.4, 3.2.1.18, 3.2.1.23, 3.4.16.5
   H2O + keratan sulfate I, degradation product 4 => H+ + keratan sulfate I, degradation product 5 + sulfate  (lysosome)
   Genes: CTSA and GALNS and GLB1 and NEU1

7. HMR_7380, EC 3.1.6.4, 3.2.1.18, 3.2.1.23, 3.4.16.5
   2 H2O + keratan sulfate I, degradation product 5 => 2 galactose + keratan sulfate I, degradation product 6  (lysosome)
   Genes: CTSA and GALNS and GLB1 and NEU1

8. HMR_7381, EC 3.1.6.14
   H2O + keratan sulfate I, degradation product 6 => H+ + keratan sulfate I, degradation product 7 + sulfate  (lysosome)
   Genes: GNS

9. HMR_7383, EC 3.2.1.52
   2 H2O + keratan sulfate I, degradation product 7 => keratan sulfate I, degradation product 8 + 2 N-acetylglucosamine  (lysosome)
   Genes: HEXB or HEXD or HEXA

10. HMR_7384, EC 3.1.6.4, 3.2.1.18, 3.2.1.23, 3.4.16.5
   H2O + keratan sulfate I, degradation product 8 => galactose + keratan sulfate I, degradation product 9  (lysosome)
   Genes: CTSA and GALNS and GLB1 and NEU1

11. HMR_7385, EC 3.1.6.14
   H2O + keratan sulfate I, degradation product 9 => H+ + keratan sulfate I, degradation product 10 + sulfate  (lysosome)
   Genes: GNS

12. HMR_7386, EC 3.2.1.52
   H2O + keratan sulfate I, degradation product 10 => keratan sulfate I, degradation product 11 + N-acetylglucosamine  (lysosome)
   Genes: HEXB or HEXD or HEXA

13. HMR_7388, EC 3.1.6.4, 3.2.1.18, 3.2.1.23, 3.4.16.5
   H2O + keratan sulfate I, degradation product 11 => galactose + keratan sulfate I, degradation product 12  (lysosome)
   Genes: CTSA and GALNS and GLB1 and NEU1

14. HMR_7389, EC 3.1.6.14
   H2O + keratan sulfate I, degradation product 12 => H+ + keratan sulfate I, degradation product 13 + sulfate  (lysosome)
   Genes: GNS

15. HMR_7390, EC 3.2.1.52
   H2O + keratan sulfate I, degradation product 13 => keratan sulfate I, degradation product 14 + N-acetylglucosamine  (lysosome)
   Genes: HEXB or HEXD or HEXA

16. HMR_7392, EC 3.1.6.4, 3.2.1.18, 3.2.1.23, 3.4.16.5
   H2O + keratan sulfate I, degradation product 14 => galactose + keratan sulfate I, degradation product 15  (lysosome)
   Genes: CTSA and GALNS and GLB1 and NEU1

17. HMR_7393, EC 3.1.6.14
   H2O + keratan sulfate I, degradation product 15 => H+ + keratan sulfate I, degradation product 16 + sulfate  (lysosome)
   Genes: GNS

18. HMR_7394, EC 3.2.1.52
   H2O + keratan sulfate I, degradation product 16 => keratan sulfate I, degradation product 17 + N-acetylglucosamine  (lysosome)
   Genes: HEXB or HEXD or HEXA

19. HMR_7396, EC 3.1.6.4, 3.2.1.18, 3.2.1.23, 3.4.16.5
   H2O + keratan sulfate I, degradation product 17 => galactose + keratan sulfate I, degradation product 18  (lysosome)
   Genes: CTSA and GALNS and GLB1 and NEU1

20. HMR_7397, EC 3.1.6.14
   H2O + keratan sulfate I, degradation product 18 => H+ + keratan sulfate I, degradation product 19 + sulfate  (lysosome)
   Genes: GNS

21. HMR_7399, EC 3.2.1.52
   H2O + keratan sulfate I, degradation product 19 => keratan sulfate I, degradation product 20 + N-acetylglucosamine  (lysosome)
   Genes: HEXB or HEXD or HEXA

22. HMR_7400, EC 3.1.6.4, 3.2.1.18, 3.2.1.23, 3.4.16.5
   H2O + keratan sulfate I, degradation product 20 => galactose + keratan sulfate I, degradation product 21  (lysosome)
   Genes: CTSA and GALNS and GLB1 and NEU1

23. HMR_7401, EC 3.1.6.14
   H2O + keratan sulfate I, degradation product 21 => H+ + keratan sulfate I, degradation product 22 + sulfate  (lysosome)
   Genes: GNS

24. HMR_7402, EC 3.2.1.52
   H2O + keratan sulfate I, degradation product 22 => keratan sulfate I, degradation product 23 + N-acetylglucosamine  (lysosome)
   Genes: HEXB or HEXD or HEXA

25. HMR_7404, EC 3.1.6.4, 3.2.1.18, 3.2.1.23, 3.4.16.5
   H2O + keratan sulfate I, degradation product 23 => galactose + keratan sulfate I, degradation product 24  (lysosome)
   Genes: CTSA and GALNS and GLB1 and NEU1

26. HMR_7405, EC 3.1.6.14
   H2O + keratan sulfate I, degradation product 24 => H+ + keratan sulfate I, degradation product 25 + sulfate  (lysosome)
   Genes: GNS

27. HMR_7406, EC 3.2.1.52
   H2O + keratan sulfate I, degradation product 25 => keratan sulfate I, degradation product 26 + N-acetylglucosamine  (lysosome)
   Genes: HEXB or HEXD or HEXA

28. HMR_7408, EC 3.1.6.4, 3.2.1.18, 3.2.1.23, 3.4.16.5
   H2O + keratan sulfate I, degradation product 26 => galactose + keratan sulfate I, degradation product 27  (lysosome)
   Genes: CTSA and GALNS and GLB1 and NEU1

29. HMR_7409, EC 3.1.6.14
   H2O + keratan sulfate I, degradation product 27 => H+ + keratan sulfate I, degradation product 28 + sulfate  (lysosome)
   Genes: GNS

30. HMR_7410, EC 3.2.1.52
   H2O + keratan sulfate I, degradation product 28 => keratan sulfate I, degradation product 29 + N-acetylglucosamine  (lysosome)
   Genes: HEXB or HEXD or HEXA

31. HMR_7412, EC 3.1.6.4, 3.2.1.18, 3.2.1.23, 3.4.16.5
   H2O + keratan sulfate I, degradation product 29 => galactose + keratan sulfate I, degradation product 30  (lysosome)
   Genes: CTSA and GALNS and GLB1 and NEU1

32. HMR_7413, EC 3.1.6.14
   H2O + keratan sulfate I, degradation product 30 => H+ + keratan sulfate I, degradation product 31 + sulfate  (lysosome)
   Genes: GNS

33. HMR_7414, EC 3.2.1.52
   H2O + keratan sulfate I, degradation product 31 => keratan sulfate I, degradation product 32 + N-acetylglucosamine  (lysosome)
   Genes: HEXB or HEXD or HEXA

34. HMR_7416, EC 3.1.6.4, 3.2.1.18, 3.2.1.23, 3.4.16.5
   H2O + keratan sulfate I, degradation product 32 => galactose + keratan sulfate I, degradation product 33  (lysosome)
   Genes: CTSA and GALNS and GLB1 and NEU1

35. HMR_7417, EC 3.1.6.14
   H2O + keratan sulfate I, degradation product 33 => H+ + keratan sulfate I, degradation product 34 + sulfate  (lysosome)
   Genes: GNS

36. HMR_7419, EC 3.2.1.52
   H2O + keratan sulfate I, degradation product 34 => keratan sulfate I, degradation product 35 + N-acetylglucosamine  (lysosome)
   Genes: HEXB or HEXD or HEXA

37. HMR_7420, EC 3.1.6.4, 3.2.1.18, 3.2.1.23, 3.4.16.5
   H2O + keratan sulfate I, degradation product 35 => galactose + keratan sulfate I, degradation product 36  (lysosome)
   Genes: CTSA and GALNS and GLB1 and NEU1

38. HMR_7421, EC 3.1.6.14
   H2O + keratan sulfate I, degradation product 36 => H+ + keratan sulfate I, degradation product 37 + sulfate  (lysosome)
   Genes: GNS

39. HMR_7422, EC 3.2.1.52
   H2O + keratan sulfate I, degradation product 37 => keratan sulfate I, degradation product 38 + N-acetylglucosamine  (lysosome)
   Genes: HEXB or HEXD or HEXA

40. HMR_7424, EC 3.1.6.4, 3.2.1.18, 3.2.1.23, 3.4.16.5
   H2O + keratan sulfate I, degradation product 38 => galactose + keratan sulfate I, degradation product 39  (lysosome)
   Genes: CTSA and GALNS and GLB1 and NEU1

41. HMR_7425, EC 3.2.1.52
   H2O + keratan sulfate I, degradation product 39 => keratan sulfate I, degradation product 40 + N-acetylglucosamine  (lysosome)
   Genes: HEXB or HEXD or HEXA

42. HMR_7426, EC 3.1.6.4, 3.2.1.18, 3.2.1.23, 3.4.16.5
   H2O + keratan sulfate I, degradation product 40 => galactose + keratan sulfate I, degradation product 41  (lysosome)
   Genes: CTSA and GALNS and GLB1 and NEU1

43. HMR_7427, EC 3.2.1.52
   H2O + keratan sulfate I, degradation product 41 => (alpha-D-mannosyl)2-beta-D-mannosyl-N-acetylglucosamine + N-acetylglucosamine  (lysosome)
   Genes: HEXB or HEXD or HEXA

44. HMR_7423, EC 3.2.1.52
   2 H2O + keratan sulfate I, degradation product 36 => H+ + keratan sulfate I, degradation product 38 + N-acetylglucosamine + sulfate  (lysosome)
   Genes: HEXB or HEXD or HEXA

45. HMR_7418, EC 3.2.1.52
   2 H2O + keratan sulfate I, degradation product 33 => H+ + keratan sulfate I, degradation product 35 + N-acetylglucosamine + sulfate  (lysosome)
   Genes: HEXB or HEXD or HEXA

46. HMR_7415, EC 3.2.1.52
   2 H2O + keratan sulfate I, degradation product 30 => H+ + keratan sulfate I, degradation product 32 + N-acetylglucosamine + sulfate  (lysosome)
   Genes: HEXB or HEXD or HEXA

47. HMR_7411, EC 3.2.1.52
   2 H2O + keratan sulfate I, degradation product 27 => H+ + keratan sulfate I, degradation product 29 + N-acetylglucosamine + sulfate  (lysosome)
   Genes: HEXB or HEXD or HEXA

48. HMR_7407, EC 3.2.1.52
   2 H2O + keratan sulfate I, degradation product 24 => H+ + keratan sulfate I, degradation product 26 + N-acetylglucosamine + sulfate  (lysosome)
   Genes: HEXB or HEXD or HEXA

49. HMR_7403, EC 3.2.1.52
   2 H2O + keratan sulfate I, degradation product 21 => H+ + keratan sulfate I, degradation product 23 + N-acetylglucosamine + sulfate  (lysosome)
   Genes: HEXB or HEXD or HEXA

50. HMR_7398, EC 3.2.1.52
   2 H2O + keratan sulfate I, degradation product 18 => H+ + keratan sulfate I, degradation product 20 + N-acetylglucosamine + sulfate  (lysosome)
   Genes: HEXB or HEXD or HEXA

51. HMR_7395, EC 3.2.1.52
   2 H2O + keratan sulfate I, degradation product 15 => H+ + keratan sulfate I, degradation product 17 + N-acetylglucosamine + sulfate  (lysosome)
   Genes: HEXB or HEXD or HEXA

52. HMR_7391, EC 3.2.1.52
   2 H2O + keratan sulfate I, degradation product 12 => H+ + keratan sulfate I, degradation product 14 + N-acetylglucosamine + sulfate  (lysosome)
   Genes: HEXB or HEXD or HEXA

53. HMR_7387, EC 3.2.1.52
   2 H2O + keratan sulfate I, degradation product 9 => H+ + keratan sulfate I, degradation product 11 + N-acetylglucosamine + sulfate  (lysosome)
   Genes: HEXB or HEXD or HEXA

54. HMR_7382, EC 3.2.1.52
   3 H2O + keratan sulfate I, degradation product 6 => H+ + keratan sulfate I, degradation product 8 + 2 N-acetylglucosamine + sulfate  (lysosome)
   Genes: HEXB or HEXD or HEXA

55. HMR_7455, EC 3.1.6.4, 3.2.1.18, 3.2.1.23, 3.4.16.5
   H2O + keratan sulfate II (core 2-linked) => keratan sulfate II (core 2-linked), degradation product 1 + N-acetylneuraminate  (lysosome)
   Genes: CTSA and GALNS and GLB1 and NEU1

56. HMR_7456, EC 3.1.6.4, 3.2.1.18, 3.2.1.23, 3.4.16.5
   H2O + keratan sulfate II (core 2-linked), degradation product 1 => H+ + keratan sulfate II (core 2-linked), degradation product 2 + sulfate  (lysosome)
   Genes: CTSA and GALNS and GLB1 and NEU1

57. HMR_7457, EC 3.1.6.4, 3.2.1.18, 3.2.1.23, 3.4.16.5
   2 H2O + keratan sulfate II (core 2-linked), degradation product 2 => 2 galactose + keratan sulfate II (core 2-linked), degradation product 3  (lysosome)
   Genes: CTSA and GALNS and GLB1 and NEU1

58. HMR_7458, EC 3.1.6.14
   H2O + keratan sulfate II (core 2-linked), degradation product 3 => H+ + keratan sulfate II (core 2-linked), degradation product 4 + sulfate  (lysosome)
   Genes: GNS

59. HMR_7460, EC 3.2.1.52
   H2O + keratan sulfate II (core 2-linked), degradation product 4 => keratan sulfate II (core 2-linked), degradation product 5 + N-acetylglucosamine  (lysosome)
   Genes: HEXB or HEXD or HEXA

60. HMR_7461, EC 3.1.6.4, 3.2.1.18, 3.2.1.23, 3.4.16.5
   H2O + keratan sulfate II (core 2-linked), degradation product 5 => galactose + keratan sulfate II (core 2-linked), degradation product 6  (lysosome)
   Genes: CTSA and GALNS and GLB1 and NEU1

61. HMR_7462, EC 3.2.1.52
   2 H2O + keratan sulfate II (core 2-linked), degradation product 6 => H+ + keratan sulfate II (core 2-linked), degradation product 8 + N-acetylglucosamine + sulfate  (lysosome)
   Genes: HEXB or HEXD or HEXA

62. HMR_7465, EC 3.1.6.4, 3.2.1.18, 3.2.1.23, 3.4.16.5
   H2O + keratan sulfate II (core 2-linked), degradation product 8 => galactose + keratan sulfate II (core 2-linked), degradation product 9  (lysosome)
   Genes: CTSA and GALNS and GLB1 and NEU1

63. HMR_7466, EC 3.2.1.52
   H2O + keratan sulfate II (core 2-linked), degradation product 9 => F1alpha + N-acetylglucosamine  (lysosome)
   Genes: HEXB or HEXD or HEXA

64. HMR_7467, EC 3.1.6.4, 3.2.1.18, 3.2.1.23, 3.4.16.5
   F1alpha + H2O => core 6 + galactose  (lysosome)
   Genes: CTSA and GALNS and GLB1 and NEU1

65. HMR_7468
   core 6 + H2O => N-acetylglucosamine + Tn-antigen  (lysosome)

66. N-Acetylgalactosaminidase, Alpha- (NAGA2ly), EC 3.2.1.49
   H+ + Tn-antigen + UDP => UDP-N-acetyl-D-galactosamine + Protein-Linked Serine Or Threonine Residue (O-Glycosylation Site)  (lysosome)
   Genes: NAGA
   Evidence: PMID 2174888, 2551294

67. HMR_7463, EC 3.1.6.14
   H2O + keratan sulfate II (core 2-linked), degradation product 6 => H+ + keratan sulfate II (core 2-linked), degradation product 7 + sulfate  (lysosome)
   Genes: GNS

68. HMR_7464, EC 3.2.1.52
   H2O + keratan sulfate II (core 2-linked), degradation product 7 => keratan sulfate II (core 2-linked), degradation product 8 + N-acetylglucosamine  (lysosome)
   Genes: HEXB or HEXD or HEXA

69. HMR_7459, EC 3.2.1.52
   2 H2O + keratan sulfate II (core 2-linked), degradation product 3 => H+ + keratan sulfate II (core 2-linked), degradation product 5 + N-acetylglucosamine + sulfate  (lysosome)
   Genes: HEXB or HEXD or HEXA

70. HMR_7484, EC 3.1.6.4, 3.2.1.18, 3.2.1.23, 3.4.16.5
   H2O + keratan sulfate II (core 4-linked) => keratan sulfate II (core 4-linked), degradation product 1 + N-acetylneuraminate  (lysosome)
   Genes: CTSA and GALNS and GLB1 and NEU1

71. HMR_7485, EC 3.1.6.4, 3.2.1.18, 3.2.1.23, 3.4.16.5
   H2O + keratan sulfate II (core 4-linked), degradation product 1 => H+ + keratan sulfate II (core 4-linked), degradation product 2 + sulfate  (lysosome)
   Genes: CTSA and GALNS and GLB1 and NEU1

72. HMR_7486, EC 3.1.6.4, 3.2.1.18, 3.2.1.23, 3.4.16.5
   2 H2O + keratan sulfate II (core 4-linked), degradation product 2 => 2 galactose + keratan sulfate II (core 4-linked), degradation product 3  (lysosome)
   Genes: CTSA and GALNS and GLB1 and NEU1

73. HMR_7487, EC 3.1.6.14
   H2O + keratan sulfate II (core 4-linked), degradation product 3 => H+ + keratan sulfate II (core 4-linked), degradation product 4 + sulfate  (lysosome)
   Genes: GNS

74. HMR_7489, EC 3.2.1.52
   2 H2O + keratan sulfate II (core 4-linked), degradation product 4 => keratan sulfate II (core 2-linked), degradation product 5 + 2 N-acetylglucosamine  (lysosome)
   Genes: HEXB or HEXD or HEXA

75. HMR_7488, EC 3.2.1.52
   3 H2O + keratan sulfate II (core 4-linked), degradation product 3 => H+ + keratan sulfate II (core 2-linked), degradation product 5 + 2 N-acetylglucosamine + sulfate  (lysosome)
   Genes: HEXB or HEXD or HEXA